Pathway: Fatty acid metabolism - Pseudomonas sp. HS6
KEGG pathway pshs01212
Organism: Pseudomonas sp. HS6 (Prokaryotes > Bacteria > other Gammaproteobacteria > Pseudomonas)
The steps and any description are KEGG's general ones. This genome's genes are matched to them by orthology.
Class: Pathway map

## Fatty acid biosynthesis, elongation (module M00083, complete in this genome)
Step 1: Acetyl-[acyl-carrier protein] + Malonyl-[acyl-carrier protein] => Acetoacetyl-[acp]. Acetyl-[acyl-carrier protein] + Malonyl-[acyl-carrier protein] <=> Acetoacetyl-[acp] + CO2 + Acyl-carrier protein (R04355, EC 2.3.1.179, 2.3.1.41). Catalysed by 3-oxoacyl-[acyl-carrier-protein] synthase I: JJN09_16360, fabB (JJN09_16850); 3-oxoacyl-[acyl-carrier-protein] synthase II: JJN09_16375, fabF (JJN09_17175), fabF (JJN09_17760).
Step 2: Acetoacetyl-[acp] => (3R)-3-Hydroxybutanoyl-[acyl-carrier protein]. (3R)-3-Hydroxybutanoyl-[acyl-carrier protein] + NADP+ <=> Acetoacetyl-[acp] + NADPH + H+ (R04533, EC 1.1.1.100). Catalysed by 3-oxoacyl-[acyl-carrier protein] reductase: JJN09_13680, JJN09_15175, fabG (JJN09_16370), fabG (JJN09_17165), JJN09_27365.
Step 3: (3R)-3-Hydroxybutanoyl-[acyl-carrier protein] => But-2-enoyl-[acyl-carrier protein]. (3R)-3-Hydroxybutanoyl-[acyl-carrier protein] <=> But-2-enoyl-[acyl-carrier protein] + H2O (R04428, EC 4.2.1.59). Catalysed by 3-hydroxyacyl-[acyl-carrier protein] dehydratase / trans-2-decenoyl-[acyl-carrier protein] isomerase: fabA (JJN09_16855); 3-hydroxyacyl-[acyl-carrier-protein] dehydratase: fabZ (JJN09_01800).
Step 4: But-2-enoyl-[acyl-carrier protein] => Butyryl-[acp]. Butyryl-[acp] + NAD+ <=> But-2-enoyl-[acyl-carrier protein] + NADH + H+ (R04429, EC 1.3.1.9). Catalysed by enoyl-[acyl-carrier protein] reductase I: JJN09_11725. Alternatively: Butyryl-[acp] + NADP+ <=> But-2-enoyl-[acyl-carrier protein] + NADPH + H+ (R04430, EC 1.3.1.10). Catalysed by enoyl-[acyl-carrier protein] reductase I: JJN09_11725.
Step 5: Butyryl-[acp] + Malonyl-[acyl-carrier protein] => 3-Oxohexanoyl-[acp]. Butyryl-[acp] + Malonyl-[acyl-carrier protein] <=> 3-Oxohexanoyl-[acp] + CO2 + Acyl-carrier protein (R04952, EC 2.3.1.179, 2.3.1.41). Catalysed by 3-oxoacyl-[acyl-carrier-protein] synthase I: JJN09_16360, fabB; 3-oxoacyl-[acyl-carrier-protein] synthase II: JJN09_16375, fabF.
Step 6: 3-Oxohexanoyl-[acp] => (3R)-3-Hydroxyhexanoyl-[acyl-carrier protein]. (3R)-3-Hydroxyhexanoyl-[acyl-carrier protein] + NADP+ <=> 3-Oxohexanoyl-[acp] + NADPH + H+ (R04953, EC 1.1.1.100). Catalysed by 3-oxoacyl-[acyl-carrier protein] reductase: JJN09_13680, JJN09_15175, fabG, JJN09_27365.
Step 7: (3R)-3-Hydroxyhexanoyl-[acyl-carrier protein] => trans-Hex-2-enoyl-[acp]. (3R)-3-Hydroxyhexanoyl-[acyl-carrier protein] <=> trans-Hex-2-enoyl-[acp] + H2O (R04954, EC 4.2.1.59). Catalysed by 3-hydroxyacyl-[acyl-carrier protein] dehydratase / trans-2-decenoyl-[acyl-carrier protein] isomerase: fabA; 3-hydroxyacyl-[acyl-carrier-protein] dehydratase: fabZ.
Step 8: trans-Hex-2-enoyl-[acp] => Hexanoyl-[acp]. Hexanoyl-[acp] + NAD+ <=> trans-Hex-2-enoyl-[acp] + NADH + H+ (R04955, EC 1.3.1.9). Catalysed by enoyl-[acyl-carrier protein] reductase I: JJN09_11725. Alternatively: Hexanoyl-[acp] + NADP+ <=> trans-Hex-2-enoyl-[acp] + NADPH + H+ (R04956, EC 1.3.1.10). Catalysed by enoyl-[acyl-carrier protein] reductase I: JJN09_11725.
Step 9: Hexanoyl-[acp] + Malonyl-[acyl-carrier protein] => 3-Oxooctanoyl-[acp]. Hexanoyl-[acp] + Malonyl-[acyl-carrier protein] <=> 3-Oxooctanoyl-[acp] + CO2 + Acyl-carrier protein (R04957, EC 2.3.1.179, 2.3.1.41). Catalysed by 3-oxoacyl-[acyl-carrier-protein] synthase I: JJN09_16360, fabB; 3-oxoacyl-[acyl-carrier-protein] synthase II: JJN09_16375, fabF.
Step 10: 3-Oxooctanoyl-[acp] => (3R)-3-Hydroxyoctanoyl-[acyl-carrier protein]. (3R)-3-Hydroxyoctanoyl-[acyl-carrier protein] + NADP+ <=> 3-Oxooctanoyl-[acp] + NADPH + H+ (R04536, EC 1.1.1.100). Catalysed by 3-oxoacyl-[acyl-carrier protein] reductase: JJN09_13680, JJN09_15175, fabG, JJN09_27365.
Step 11: (3R)-3-Hydroxyoctanoyl-[acyl-carrier protein] => trans-Oct-2-enoyl-[acp]. (3R)-3-Hydroxyoctanoyl-[acyl-carrier protein] <=> trans-Oct-2-enoyl-[acp] + H2O (R04537, EC 4.2.1.59). Catalysed by 3-hydroxyacyl-[acyl-carrier protein] dehydratase / trans-2-decenoyl-[acyl-carrier protein] isomerase: fabA; 3-hydroxyacyl-[acyl-carrier-protein] dehydratase: fabZ.
Step 12: trans-Oct-2-enoyl-[acp] => Octanoyl-[acp]. Octanoyl-[acp] + NAD+ <=> trans-Oct-2-enoyl-[acp] + NADH + H+ (R04958, EC 1.3.1.9). Catalysed by enoyl-[acyl-carrier protein] reductase I: JJN09_11725. Alternatively: Octanoyl-[acp] + NADP+ <=> trans-Oct-2-enoyl-[acp] + NADPH + H+ (R04959, EC 1.3.1.10). Catalysed by enoyl-[acyl-carrier protein] reductase I: JJN09_11725.
Step 13: Octanoyl-[acp] + Malonyl-[acyl-carrier protein] => 3-Oxodecanoyl-[acp]. Octanoyl-[acp] + Malonyl-[acyl-carrier protein] <=> 3-Oxodecanoyl-[acp] + CO2 + Acyl-carrier protein (R04960, EC 2.3.1.179, 2.3.1.41). Catalysed by 3-oxoacyl-[acyl-carrier-protein] synthase I: JJN09_16360, fabB; 3-oxoacyl-[acyl-carrier-protein] synthase II: JJN09_16375, fabF.
Step 14: 3-Oxodecanoyl-[acp] => (3R)-3-Hydroxydecanoyl-[acyl-carrier protein]. (3R)-3-Hydroxydecanoyl-[acyl-carrier protein] + NADP+ <=> 3-Oxodecanoyl-[acp] + NADPH (R04534, EC 1.1.1.100). Catalysed by 3-oxoacyl-[acyl-carrier protein] reductase: JJN09_13680, JJN09_15175, fabG, JJN09_27365.
Step 15: (3R)-3-Hydroxydecanoyl-[acyl-carrier protein] => trans-Dec-2-enoyl-[acp]. (3R)-3-Hydroxydecanoyl-[acyl-carrier protein] <=> trans-Dec-2-enoyl-[acp] + H2O (R04535, EC 4.2.1.59). Catalysed by 3-hydroxyacyl-[acyl-carrier protein] dehydratase / trans-2-decenoyl-[acyl-carrier protein] isomerase: fabA; 3-hydroxyacyl-[acyl-carrier-protein] dehydratase: fabZ.
Step 16: trans-Dec-2-enoyl-[acp] => Decanoyl-[acp]. Decanoyl-[acp] + NAD+ <=> trans-Dec-2-enoyl-[acp] + NADH + H+ (R04961, EC 1.3.1.9). Catalysed by enoyl-[acyl-carrier protein] reductase I: JJN09_11725. Alternatively: Decanoyl-[acp] + NADP+ <=> trans-Dec-2-enoyl-[acp] + NADPH + H+ (R04962, EC 1.3.1.10). Catalysed by enoyl-[acyl-carrier protein] reductase I: JJN09_11725.
Step 17: Decanoyl-[acp] + Malonyl-[acyl-carrier protein] => 3-Oxododecanoyl-[acp]. Decanoyl-[acp] + Malonyl-[acyl-carrier protein] <=> 3-Oxododecanoyl-[acp] + CO2 + Acyl-carrier protein (R04963, EC 2.3.1.179, 2.3.1.41). Catalysed by 3-oxoacyl-[acyl-carrier-protein] synthase I: JJN09_16360, fabB; 3-oxoacyl-[acyl-carrier-protein] synthase II: JJN09_16375, fabF.
Step 18: 3-Oxododecanoyl-[acp] => (3R)-3-Hydroxydodecanoyl-[acyl-carrier protein]. (3R)-3-Hydroxydodecanoyl-[acyl-carrier protein] + NADP+ <=> 3-Oxododecanoyl-[acp] + NADPH + H+ (R04964, EC 1.1.1.100). Catalysed by 3-oxoacyl-[acyl-carrier protein] reductase: JJN09_13680, JJN09_15175, fabG, JJN09_27365.
Step 19: (3R)-3-Hydroxydodecanoyl-[acyl-carrier protein] => trans-Dodec-2-enoyl-[acp]. (3R)-3-Hydroxydodecanoyl-[acyl-carrier protein] <=> trans-Dodec-2-enoyl-[acp] + H2O (R04965, EC 4.2.1.59). Catalysed by 3-hydroxyacyl-[acyl-carrier protein] dehydratase / trans-2-decenoyl-[acyl-carrier protein] isomerase: fabA; 3-hydroxyacyl-[acyl-carrier-protein] dehydratase: fabZ.
Step 20: trans-Dodec-2-enoyl-[acp] => Dodecanoyl-[acyl-carrier protein]. Dodecanoyl-[acyl-carrier protein] + NAD+ <=> trans-Dodec-2-enoyl-[acp] + NADH + H+ (R04724, EC 1.3.1.9). Catalysed by enoyl-[acyl-carrier protein] reductase I: JJN09_11725. Alternatively: Dodecanoyl-[acyl-carrier protein] + NADP+ <=> trans-Dodec-2-enoyl-[acp] + NADPH + H+ (R04725, EC 1.3.1.10). Catalysed by enoyl-[acyl-carrier protein] reductase I: JJN09_11725.
Step 21: Dodecanoyl-[acyl-carrier protein] + Malonyl-[acyl-carrier protein] => 3-Oxotetradecanoyl-[acp]. Dodecanoyl-[acyl-carrier protein] + Malonyl-[acyl-carrier protein] <=> 3-Oxotetradecanoyl-[acp] + CO2 + Acyl-carrier protein (R04726, EC 2.3.1.179, 2.3.1.41). Catalysed by 3-oxoacyl-[acyl-carrier-protein] synthase I: JJN09_16360, fabB; 3-oxoacyl-[acyl-carrier-protein] synthase II: JJN09_16375, fabF.
Step 22: 3-Oxotetradecanoyl-[acp] => (3R)-3-Hydroxytetradecanoyl-[acyl-carrier protein]. (3R)-3-Hydroxytetradecanoyl-[acyl-carrier protein] + NADP+ <=> 3-Oxotetradecanoyl-[acp] + NADPH + H+ (R04566, EC 1.1.1.100). Catalysed by 3-oxoacyl-[acyl-carrier protein] reductase: JJN09_13680, JJN09_15175, fabG, JJN09_27365.
Step 23: (3R)-3-Hydroxytetradecanoyl-[acyl-carrier protein] => trans-Tetradec-2-enoyl-[acp]. (3R)-3-Hydroxytetradecanoyl-[acyl-carrier protein] <=> trans-Tetradec-2-enoyl-[acp] + H2O (R04568, EC 4.2.1.59). Catalysed by 3-hydroxyacyl-[acyl-carrier protein] dehydratase / trans-2-decenoyl-[acyl-carrier protein] isomerase: fabA; 3-hydroxyacyl-[acyl-carrier-protein] dehydratase: fabZ.
Step 24: trans-Tetradec-2-enoyl-[acp] => Tetradecanoyl-[acp]. Tetradecanoyl-[acp] + NAD+ <=> trans-Tetradec-2-enoyl-[acp] + NADH + H+ (R04966, EC 1.3.1.9). Catalysed by enoyl-[acyl-carrier protein] reductase I: JJN09_11725. Alternatively: Tetradecanoyl-[acp] + NADP+ <=> trans-Tetradec-2-enoyl-[acp] + NADPH + H+ (R04967, EC 1.3.1.10). Catalysed by enoyl-[acyl-carrier protein] reductase I: JJN09_11725.
Step 25: Tetradecanoyl-[acp] + Malonyl-[acyl-carrier protein] => 3-Oxohexadecanoyl-[acp]. Tetradecanoyl-[acp] + Malonyl-[acyl-carrier protein] <=> 3-Oxohexadecanoyl-[acp] + CO2 + Acyl-carrier protein (R04968, EC 2.3.1.179, 2.3.1.41). Catalysed by 3-oxoacyl-[acyl-carrier-protein] synthase I: JJN09_16360, fabB; 3-oxoacyl-[acyl-carrier-protein] synthase II: JJN09_16375, fabF.
Step 26: 3-Oxohexadecanoyl-[acp] => (3R)-3-Hydroxypalmitoyl-[acyl-carrier protein]. (3R)-3-Hydroxypalmitoyl-[acyl-carrier protein] + NADP+ <=> 3-Oxohexadecanoyl-[acp] + NADPH + H+ (R04543, EC 1.1.1.100). Catalysed by 3-oxoacyl-[acyl-carrier protein] reductase: JJN09_13680, JJN09_15175, fabG, JJN09_27365.
Step 27: (3R)-3-Hydroxypalmitoyl-[acyl-carrier protein] => trans-Hexadec-2-enoyl-[acp]. (3R)-3-Hydroxypalmitoyl-[acyl-carrier protein] <=> trans-Hexadec-2-enoyl-[acp] + H2O (R04544, EC 4.2.1.59). Catalysed by 3-hydroxyacyl-[acyl-carrier protein] dehydratase / trans-2-decenoyl-[acyl-carrier protein] isomerase: fabA; 3-hydroxyacyl-[acyl-carrier-protein] dehydratase: fabZ.
Step 28: trans-Hexadec-2-enoyl-[acp] => Hexadecanoyl-[acp]. Hexadecanoyl-[acp] + NAD+ <=> trans-Hexadec-2-enoyl-[acp] + NADH + H+ (R04969, EC 1.3.1.9). Catalysed by enoyl-[acyl-carrier protein] reductase I: JJN09_11725. Alternatively: Hexadecanoyl-[acp] + NADP+ <=> trans-Hexadec-2-enoyl-[acp] + NADPH + H+ (R04970, EC 1.3.1.10). Catalysed by enoyl-[acyl-carrier protein] reductase I: JJN09_11725.

## beta-Oxidation (module M00087, complete in this genome)
Step 1: Palmitoyl-CoA => trans-Hexadec-2-enoyl-CoA. Palmitoyl-CoA + FAD <=> trans-Hexadec-2-enoyl-CoA + FADH2 (R01279, EC 1.3.8.7, 1.3.8.8, 1.3.99.-). Catalysed by acyl-CoA dehydrogenase: JJN09_09315, JJN09_27070; long-chain-acyl-CoA dehydrogenase: JJN09_28540; acyl-CoA dehydrogenase: JJN09_17030.
Step 2: trans-Hexadec-2-enoyl-CoA <=> (S)-3-Hydroxyhexadecanoyl-CoA. (S)-3-Hydroxyhexadecanoyl-CoA <=> trans-Hexadec-2-enoyl-CoA + H2O (R04738, EC 4.2.1.17). Catalysed by enoyl-CoA hydratase: JJN09_05080; 3-hydroxyacyl-CoA dehydrogenase / enoyl-CoA hydratase / 3-hydroxybutyryl-CoA epimerase: JJN09_28895; 3-hydroxyacyl-CoA dehydrogenase / enoyl-CoA hydratase / 3-hydroxybutyryl-CoA epimerase / enoyl-CoA isomerase: fadB (JJN09_10815).
Step 3: (S)-3-Hydroxyhexadecanoyl-CoA <=> 3-Oxopalmitoyl-CoA. (S)-3-Hydroxyhexadecanoyl-CoA + NAD+ <=> 3-Oxopalmitoyl-CoA + NADH + H+ (R04737, EC 1.1.1.35). Catalysed by 3-hydroxyacyl-CoA dehydrogenase / enoyl-CoA hydratase / 3-hydroxybutyryl-CoA epimerase: JJN09_28895; 3-hydroxyacyl-CoA dehydrogenase / enoyl-CoA hydratase / 3-hydroxybutyryl-CoA epimerase / enoyl-CoA isomerase: fadB.
Step 4: 3-Oxopalmitoyl-CoA <=> Tetradecanoyl-CoA + Acetyl-CoA. Tetradecanoyl-CoA + Acetyl-CoA <=> CoA + 3-Oxopalmitoyl-CoA (R03991, EC 2.3.1.16). Catalysed by acetyl-CoA acyltransferase: JJN09_05400, JJN09_05570, fadA (JJN09_10810), JJN09_17505.
Step 5: Tetradecanoyl-CoA => trans-Tetradec-2-enoyl-CoA. Tetradecanoyl-CoA + FAD <=> trans-Tetradec-2-enoyl-CoA + FADH2 (R03990, EC 1.3.8.7, 1.3.8.8, 1.3.99.-). Catalysed by acyl-CoA dehydrogenase: JJN09_09315, JJN09_27070; long-chain-acyl-CoA dehydrogenase: JJN09_28540; acyl-CoA dehydrogenase: JJN09_17030.
Step 6: trans-Tetradec-2-enoyl-CoA <=> (S)-3-Hydroxytetradecanoyl-CoA. (S)-3-Hydroxytetradecanoyl-CoA <=> trans-Tetradec-2-enoyl-CoA + H2O (R04740, EC 4.2.1.17). Catalysed by enoyl-CoA hydratase: JJN09_05080; 3-hydroxyacyl-CoA dehydrogenase / enoyl-CoA hydratase / 3-hydroxybutyryl-CoA epimerase: JJN09_28895; 3-hydroxyacyl-CoA dehydrogenase / enoyl-CoA hydratase / 3-hydroxybutyryl-CoA epimerase / enoyl-CoA isomerase: fadB.
Step 7: (S)-3-Hydroxytetradecanoyl-CoA <=> 3-Oxotetradecanoyl-CoA. (S)-3-Hydroxytetradecanoyl-CoA + NAD+ <=> 3-Oxotetradecanoyl-CoA + NADH (R04739, EC 1.1.1.35). Catalysed by 3-hydroxyacyl-CoA dehydrogenase / enoyl-CoA hydratase / 3-hydroxybutyryl-CoA epimerase: JJN09_28895; 3-hydroxyacyl-CoA dehydrogenase / enoyl-CoA hydratase / 3-hydroxybutyryl-CoA epimerase / enoyl-CoA isomerase: fadB.
Step 8: 3-Oxotetradecanoyl-CoA <=> Lauroyl-CoA + Acetyl-CoA. Lauroyl-CoA + Acetyl-CoA <=> CoA + 3-Oxotetradecanoyl-CoA (R03858, EC 2.3.1.16). Catalysed by acetyl-CoA acyltransferase: JJN09_05400, JJN09_05570, fadA, JJN09_17505.
Step 9: Lauroyl-CoA => 2-trans-Dodecenoyl-CoA. Lauroyl-CoA + FAD <=> 2-trans-Dodecenoyl-CoA + FADH2 (R03857, EC 1.3.8.7, 1.3.8.8, 1.3.99.-). Catalysed by acyl-CoA dehydrogenase: JJN09_09315, JJN09_27070; long-chain-acyl-CoA dehydrogenase: JJN09_28540; acyl-CoA dehydrogenase: JJN09_17030.
Step 10: 2-trans-Dodecenoyl-CoA <=> (S)-3-Hydroxydodecanoyl-CoA. (S)-3-Hydroxydodecanoyl-CoA <=> 2-trans-Dodecenoyl-CoA + H2O (R04170, EC 4.2.1.17). Catalysed by enoyl-CoA hydratase: JJN09_05080; 3-hydroxyacyl-CoA dehydrogenase / enoyl-CoA hydratase / 3-hydroxybutyryl-CoA epimerase: JJN09_28895; 3-hydroxyacyl-CoA dehydrogenase / enoyl-CoA hydratase / 3-hydroxybutyryl-CoA epimerase / enoyl-CoA isomerase: fadB.
Step 11: (S)-3-Hydroxydodecanoyl-CoA <=> 3-Oxododecanoyl-CoA. (S)-3-Hydroxydodecanoyl-CoA + NAD+ <=> 3-Oxododecanoyl-CoA + NADH + H+ (R04741, EC 1.1.1.35). Catalysed by 3-hydroxyacyl-CoA dehydrogenase / enoyl-CoA hydratase / 3-hydroxybutyryl-CoA epimerase: JJN09_28895; 3-hydroxyacyl-CoA dehydrogenase / enoyl-CoA hydratase / 3-hydroxybutyryl-CoA epimerase / enoyl-CoA isomerase: fadB.
Step 12: 3-Oxododecanoyl-CoA <=> Decanoyl-CoA + Acetyl-CoA. Decanoyl-CoA + Acetyl-CoA <=> CoA + 3-Oxododecanoyl-CoA (R04742, EC 2.3.1.16). Catalysed by acetyl-CoA acyltransferase: JJN09_05400, JJN09_05570, fadA, JJN09_17505.
Step 13: Decanoyl-CoA => trans-Dec-2-enoyl-CoA. Decanoyl-CoA + FAD <=> trans-Dec-2-enoyl-CoA + FADH2 (R04754, EC 1.3.8.7, 1.3.8.8, 1.3.99.-). Catalysed by acyl-CoA dehydrogenase: JJN09_09315, JJN09_27070; long-chain-acyl-CoA dehydrogenase: JJN09_28540; acyl-CoA dehydrogenase: JJN09_17030.
Step 14: trans-Dec-2-enoyl-CoA <=> (S)-Hydroxydecanoyl-CoA. (S)-Hydroxydecanoyl-CoA <=> trans-Dec-2-enoyl-CoA + H2O (R04744, EC 4.2.1.17). Catalysed by enoyl-CoA hydratase: JJN09_05080; 3-hydroxyacyl-CoA dehydrogenase / enoyl-CoA hydratase / 3-hydroxybutyryl-CoA epimerase: JJN09_28895; 3-hydroxyacyl-CoA dehydrogenase / enoyl-CoA hydratase / 3-hydroxybutyryl-CoA epimerase / enoyl-CoA isomerase: fadB.
Step 15: (S)-Hydroxydecanoyl-CoA <=> 3-Oxodecanoyl-CoA. Reaction R04743. No gene is listed for this step.
Step 16: 3-Oxodecanoyl-CoA <=> Octanoyl-CoA + Acetyl-CoA. Octanoyl-CoA + Acetyl-CoA <=> CoA + 3-Oxodecanoyl-CoA (R03778, EC 2.3.1.16). Catalysed by acetyl-CoA acyltransferase: JJN09_05400, JJN09_05570, fadA, JJN09_17505.
Step 17: Octanoyl-CoA => trans-Oct-2-enoyl-CoA. Octanoyl-CoA + FAD <=> trans-Oct-2-enoyl-CoA + FADH2 (R03777, EC 1.3.8.7, 1.3.8.8, 1.3.99.-). Catalysed by acyl-CoA dehydrogenase: JJN09_09315, JJN09_27070; long-chain-acyl-CoA dehydrogenase: JJN09_28540; acyl-CoA dehydrogenase: JJN09_17030.
Step 18: trans-Oct-2-enoyl-CoA <=> (S)-3-Hydroxyoctanoyl-CoA. (S)-3-Hydroxyoctanoyl-CoA <=> trans-Oct-2-enoyl-CoA + H2O (R04746, EC 4.2.1.17). Catalysed by enoyl-CoA hydratase: JJN09_05080; 3-hydroxyacyl-CoA dehydrogenase / enoyl-CoA hydratase / 3-hydroxybutyryl-CoA epimerase: JJN09_28895; 3-hydroxyacyl-CoA dehydrogenase / enoyl-CoA hydratase / 3-hydroxybutyryl-CoA epimerase / enoyl-CoA isomerase: fadB.
Step 19: (S)-3-Hydroxyoctanoyl-CoA <=> 3-Oxooctanoyl-CoA. (S)-3-Hydroxyoctanoyl-CoA + NAD+ <=> 3-Oxooctanoyl-CoA + NADH + H+ (R04745, EC 1.1.1.35). Catalysed by 3-hydroxyacyl-CoA dehydrogenase / enoyl-CoA hydratase / 3-hydroxybutyryl-CoA epimerase: JJN09_28895; 3-hydroxyacyl-CoA dehydrogenase / enoyl-CoA hydratase / 3-hydroxybutyryl-CoA epimerase / enoyl-CoA isomerase: fadB.
Step 20: 3-Oxooctanoyl-CoA <=> Hexanoyl-CoA + Acetyl-CoA. Hexanoyl-CoA + Acetyl-CoA <=> CoA + 3-Oxooctanoyl-CoA (R04747, EC 2.3.1.16). Catalysed by acetyl-CoA acyltransferase: JJN09_05400, JJN09_05570, fadA, JJN09_17505.
Step 21: Hexanoyl-CoA => trans-Hex-2-enoyl-CoA. Hexanoyl-CoA + FAD <=> trans-Hex-2-enoyl-CoA + FADH2 (R04751, EC 1.3.8.1, 1.3.8.7, 1.3.8.8, 1.3.99.-). Catalysed by butyryl-CoA dehydrogenase: JJN09_05075; acyl-CoA dehydrogenase: JJN09_09315, JJN09_27070; long-chain-acyl-CoA dehydrogenase: JJN09_28540; acyl-CoA dehydrogenase: JJN09_17030.
Step 22: trans-Hex-2-enoyl-CoA <=> (S)-Hydroxyhexanoyl-CoA. (S)-Hydroxyhexanoyl-CoA <=> trans-Hex-2-enoyl-CoA + H2O (R04749, EC 4.2.1.17). Catalysed by enoyl-CoA hydratase: JJN09_05080; 3-hydroxyacyl-CoA dehydrogenase / enoyl-CoA hydratase / 3-hydroxybutyryl-CoA epimerase: JJN09_28895; 3-hydroxyacyl-CoA dehydrogenase / enoyl-CoA hydratase / 3-hydroxybutyryl-CoA epimerase / enoyl-CoA isomerase: fadB.
Step 23: (S)-Hydroxyhexanoyl-CoA <=> 3-Oxohexanoyl-CoA. (S)-Hydroxyhexanoyl-CoA + NAD+ <=> 3-Oxohexanoyl-CoA + NADH + H+ (R04748, EC 1.1.1.35). Catalysed by 3-hydroxyacyl-CoA dehydrogenase / enoyl-CoA hydratase / 3-hydroxybutyryl-CoA epimerase: JJN09_28895; 3-hydroxyacyl-CoA dehydrogenase / enoyl-CoA hydratase / 3-hydroxybutyryl-CoA epimerase / enoyl-CoA isomerase: fadB.
Step 24: 3-Oxohexanoyl-CoA <=> Butanoyl-CoA + Acetyl-CoA. Acetyl-CoA + Butanoyl-CoA <=> CoA + 3-Oxohexanoyl-CoA (R01177, EC 2.3.1.16, 2.3.1.9). Catalysed by acetyl-CoA C-acetyltransferase: JJN09_05070, JJN09_11110, JJN09_15170, JJN09_28890; acetyl-CoA acyltransferase: JJN09_05400, JJN09_05570, fadA, JJN09_17505.
Step 25: Butanoyl-CoA <=> Crotonoyl-CoA. Butanoyl-CoA + FAD <=> FADH2 + Crotonoyl-CoA (R01175, EC 1.3.8.1, 1.3.8.7, 1.3.99.-). Catalysed by butyryl-CoA dehydrogenase: JJN09_05075; acyl-CoA dehydrogenase: JJN09_09315, JJN09_27070; acyl-CoA dehydrogenase: JJN09_17030.
Step 26: Crotonoyl-CoA <=> (S)-3-Hydroxybutanoyl-CoA. (S)-3-Hydroxybutanoyl-CoA <=> Crotonoyl-CoA + H2O (R03026, EC 4.2.1.17). Catalysed by enoyl-CoA hydratase: JJN09_05080; 3-hydroxyacyl-CoA dehydrogenase / enoyl-CoA hydratase / 3-hydroxybutyryl-CoA epimerase: JJN09_28895; 3-hydroxyacyl-CoA dehydrogenase / enoyl-CoA hydratase / 3-hydroxybutyryl-CoA epimerase / enoyl-CoA isomerase: fadB.
Step 27: (S)-3-Hydroxybutanoyl-CoA <=> Acetoacetyl-CoA. (S)-3-Hydroxybutanoyl-CoA + NAD+ <=> Acetoacetyl-CoA + NADH + H+ (R01975, EC 1.1.1.35). Catalysed by 3-hydroxyacyl-CoA dehydrogenase / enoyl-CoA hydratase / 3-hydroxybutyryl-CoA epimerase: JJN09_28895; 3-hydroxyacyl-CoA dehydrogenase / enoyl-CoA hydratase / 3-hydroxybutyryl-CoA epimerase / enoyl-CoA isomerase: fadB.
Step 28: Acetoacetyl-CoA <=> Acetyl-CoA. 2 Acetyl-CoA <=> CoA + Acetoacetyl-CoA (R00238, EC 2.3.1.16, 2.3.1.9). Catalysed by acetyl-CoA C-acetyltransferase: JJN09_05070, JJN09_11110, JJN09_15170, JJN09_28890; acetyl-CoA acyltransferase: JJN09_05400, JJN09_05570, fadA, JJN09_17505.

## Fatty acid biosynthesis, initiation (module M00082, complete in this genome)
Step 1: Acetyl-CoA => Malonyl-CoA. ATP + Acetyl-CoA + HCO3- <=> ADP + Orthophosphate + Malonyl-CoA (R00742, EC 6.4.1.2). Catalysed by acetyl-CoA carboxylase, biotin carboxylase subunit: JJN09_12260, accC (JJN09_15365); acetyl-CoA carboxylase carboxyl transferase subunit alpha: JJN09_01775; acetyl-CoA carboxylase carboxyl transferase subunit beta: JJN09_23540; acetyl-CoA carboxylase biotin carboxyl carrier protein: JJN09_12255, JJN09_15360.
Step 2: Malonyl-CoA => Malonyl-[acyl-carrier protein]. Malonyl-CoA + Acyl-carrier protein <=> CoA + Malonyl-[acyl-carrier protein] (R01626, EC 2.3.1.39). Catalysed by [acyl-carrier-protein] S-malonyltransferase: fabD (JJN09_17160).
Step 3: From the substrate of step 1: Acetyl-CoA => Acetyl-[acyl-carrier protein]. Reaction R01624. No gene is listed for this step.
Step 4: Acetyl-[acyl-carrier protein] + Malonyl-[acyl-carrier protein] => Acetoacetyl-[acp]. Reaction R04355 (JJN09_16360, fabB, JJN09_16375, fabF), as in step 1 of module M00083.
  Alternative to steps 3-4: Acetyl-CoA + Malonyl-[acyl-carrier protein] => Acetoacetyl-[acp]. Acetyl-CoA + Malonyl-[acyl-carrier protein] <=> Acetoacetyl-[acp] + CoA + CO2 (R10707, EC 2.3.1.180). Catalysed by 3-oxoacyl-[acyl-carrier-protein] synthase III: JJN09_24335.

## Further reactions
  Hexadecanoic acid => Palmitoyl-CoA. ATP + Hexadecanoic acid + CoA <=> AMP + Palmitoyl-CoA + Diphosphate (R01280, EC 6.2.1.3). Catalysed by long-chain-fatty-acid---CoA ligase: JJN09_14445, JJN09_14450, JJN09_16890.
  Hexadecanoyl-[acp] => 3-Oxostearoyl-[acp]. Hexadecanoyl-[acp] + Malonyl-[acyl-carrier protein] <=> 3-Oxostearoyl-[acp] + Acyl-carrier protein + CO2 (R07762, EC 2.3.1.179, 2.3.1.41). Catalysed by 3-oxoacyl-[acyl-carrier-protein] synthase I: JJN09_16360, fabB; 3-oxoacyl-[acyl-carrier-protein] synthase II: JJN09_16375, fabF.
  3-Oxostearoyl-[acp] => (3R)-3-Hydroxyoctadecanoyl-[acyl-carrier protein]. 3-Oxostearoyl-[acp] + NADPH + H+ <=> (3R)-3-Hydroxyoctadecanoyl-[acyl-carrier protein] + NADP+ (R07763, EC 1.1.1.100). Catalysed by 3-oxoacyl-[acyl-carrier protein] reductase: JJN09_13680, JJN09_15175, fabG, JJN09_27365.
  (3R)-3-Hydroxyoctadecanoyl-[acyl-carrier protein] => (2E)-Octadecenoyl-[acp]. (3R)-3-Hydroxyoctadecanoyl-[acyl-carrier protein] <=> (2E)-Octadecenoyl-[acp] + H2O (R07764, EC 2.3.1.-, 4.2.1.-). Catalysed by 3-hydroxyacyl-[acyl-carrier-protein] dehydratase: fabZ.
  (2E)-Octadecenoyl-[acp] => Octadecanoyl-[acyl-carrier protein]. (2E)-Octadecenoyl-[acp] + NADH + H+ <=> Octadecanoyl-[acyl-carrier protein] + NAD+ (R07765, EC 1.3.1.9). Catalysed by enoyl-[acyl-carrier protein] reductase I: JJN09_11725.
  Links Stearoyl-CoA and Oleoyl-CoA. Stearoyl-CoA + 2 Ferrocytochrome b5 + Oxygen + 2 H+ <=> Oleoyl-CoA + 2 Ferricytochrome b5 + 2 H2O (R02222, EC 1.14.19.1). Catalysed by stearoyl-CoA desaturase (Delta-9 desaturase): JJN09_27635.

## Modules complete in this genome
  beta-Oxidation, acyl-CoA synthesis (M00086)
  Fatty acid biosynthesis, initiation (M00082)
  Fatty acid biosynthesis, elongation (M00083)
  beta-Oxidation (M00087)
